One subsystem of Streptococcus pneumoniae R6 (ModelSEED/ProjectNotebooks), a genome-scale metabolic model of Streptococcus pneumoniae R6: 4 reactions and 3 genes.
The model file names no subsystems; reactions are grouped by the subsystem or pathway that their identifiers have in BiGG, VMH, KEGG or MetaCyc, so a group may be only a fragment of its pathway.

1. glycolaldehyde:NAD+ oxidoreductase, EC 1.2.1.21
   H2O + NAD + Glycolaldehyde <-> 2 H+ + Glycolate + NADH  (cytosol)
   Genes: GAP

2. Glycolate:NADP+ oxidoreductase, EC 1.1.1.26, 1.1.1.79
   Glycolate + NADP <-> H+ + Glyoxalate + NADPH  (cytosol)
   Genes: GAP

3. 4-Hydroxy-2-oxoglutarate glyoxylate-lyase, EC 4.1.3.16, 4.1.3.42
   4-Hydroxy-2-oxoglutarate <-> Glyoxalate + Pyruvate  (cytosol)
   Genes: peg_287

4. 2-Phosphoglycolate phosphohydrolase, EC 3.1.3.18
   H2O + 2-Phosphoglycolate -> H+ + Glycolate + Phosphate  (cytosol)
   Genes: peg_93

Genes: GAP, peg_287, peg_93

Subsystem: Glyoxylate and dicarboxylate metabolism